Xylan Metabolism in Acidobacterium ailaaui PMMR2
Subsystem of EMBL GEMs Acidobacterium ailaaui PMMR2, a genome-scale metabolic model of Acidobacterium ailaaui PMMR2. It holds 6 reactions and 4 genes.
The model file names no subsystems; reactions are grouped by the subsystem or pathway that their identifiers have in BiGG, VMH, KEGG or MetaCyc, so a group may be only a fragment of its pathway.

- H2O + Xylan (4 backbone units, 1 glcur side chain) ⇌ D-Glucuronate + Xylotetraose in the cytosol. Alpha-glucuronidase, de-branching xylan, encoded by WP_069955811.1.
- 3 H2O + Xylotetraose ⇌ 4 D-Xylose in the cytosol. Exo-xylosidase, encoded by WP_026442899.1 or WP_081823796.1.
- 2 H2O + Xylotriose ⇌ 3 D-Xylose in the cytosol. Exo-xylosidase, encoded by WP_026442899.1 or WP_081823796.1.
- H2O + Xylobiose ⇌ 2 D-Xylose in the cytosol. Exo-xylosidase, encoded by WP_026442899.1 or WP_081823796.1.
- H2O + Xylan (12 backbone units, 3 glcur side chain) → Xylan (4 backbone units, 1 glcur side chain) + Xylan (8 backbone units, 2 glcur side chain) in the extracellular space. Xylanase (endo-acting) (extracellular), encoded by WP_081823837.1.
- H2O + Xylan (8 backbone units, 2 glcur side chain) → 2 Xylan (4 backbone units, 1 glcur side chain) in the extracellular space. Xylanase (endo-acting) (extracellular), encoded by WP_081823837.1.

Genes: WP_069955811.1, WP_081823837.1, WP_026442899.1, WP_081823796.1